Cell Envelope Biosynthesis, Cellulose Metabolism in an organism or community that the file does not name
Subsystem of 31753 (SBRG/Pseudomonas_putida_GEMs), a genome-scale metabolic model of an organism or community that the file does not name. It holds 3 reactions and 4 genes.
The model file names no subsystems; reactions are grouped by the subsystem or pathway that their identifiers have in BiGG, VMH, KEGG or MetaCyc, so a group may be only a fragment of its pathway.

- H2O [cytosol] + 4 UDPglucose [cytosol] -> Cellulose (n=4 repeating units) [compartment p] + 4 H+ [cytosol] + 4 UDP [cytosol]. cellulose synthase UDP forming (EC 2.4.1.12), encoded by 12633_02138 or 12633_02140.
- Cellulose (n=4 repeating units) + H2O -> 2 Cellobiose in the compartment p. Endo 1 4 D glucanase cellolose (EC 3.2.1.4), encoded by bcsZ.
- Cellobiose + H2O -> 2 D-Glucose in the compartment p. beta glucosidase periplasmic (EC 3.2.1.21), encoded by PP_1403.